One subsystem of Roseibacterium-elongatum (paromita98/RECONSTRUCTION-OF-GENOME-SCALE-METABOLIC-MODEL), a genome-scale metabolic model of Roseicyclus elongatus: 8 reactions and 4 genes.

- 2-Oxoglutarate + L-Tryptophan <-> L-Glutamate + Indolepyruvate in the cytosol. L-Tryptophan:2-oxoglutarate aminotransferase (EC 2.6.1.1, 2.6.1.57, 2.6.1.27), encoded by NZ_CP004372_1_1245888_1247066. KEGG R00684; MetaNetX MNXR104947.
- 2-Oxoglutarate + 5-Hydroxy-L-tryptophan <-> L-Glutamate + 5-Hydroxyindolepyruvate in the cytosol. 5-Hydroxy-L-tryptophan:2-oxoglutarate aminotransferase (EC 2.6.1.1, 2.6.1.57, 2.6.1.27), encoded by NZ_CP004372_1_1245888_1247066. MetaNetX MNXR107675.
- O2 + Phenylpyruvate -> CO2 + 2-Hydroxyphenylacetate in the cytosol. Phenylpyruvate:oxygen oxidoreductase (hydroxylating,decarboxylating) (EC 1.13.11.27), encoded by NZ_CP004372_1_1929502_1930533. MetaNetX MNXR103126.
- O2 + p-hydroxyphenylpyruvate -> CO2 + Homogentisate in the cytosol. 4-Hydroxyphenylpyruvate:oxygen oxidoreductase (hydroxylating,decarboxylating) (EC 1.13.11.27), encoded by NZ_CP004372_1_1929502_1930533. KEGG R02521; MetaNetX MNXR94843.
- O2 + Homogentisate -> H+ + 4-Maleylacetoacetate in the cytosol. Homogentisate:oxygen 1,2-oxidoreductase (decyclizing) (EC 1.13.11.5), encoded by NZ_CP004372_1_767964_769256. KEGG R02519; MetaNetX MNXR100628.
- 4-Maleylacetoacetate <-> Fumarylacetoacetate in the cytosol. 4-Maleylacetoacetate cis-trans-isomerase (EC 5.2.1.2), no gene assigned.
- H2O + Fumarylacetoacetate -> H+ + Fumarate + Acetoacetate in the cytosol. 4-fumarylacetoacetate fumarylhydrolase (EC 3.7.1.2), encoded by NZ_CP004372_1_3102117_3100897.
- Maleylpyruvate <-> 3-Fumarylpyruvate in the cytosol. 3-Maleylpyruvate cis-trans-isomerase (EC 5.2.1.2), no gene assigned.

Genes: NZ_CP004372_1_1245888_1247066, NZ_CP004372_1_3102117_3100897, NZ_CP004372_1_1929502_1930533, NZ_CP004372_1_767964_769256

Subsystem: L-tyrosine degradation I